# Microbial metabolism in diverse environments - Sphingobacterium multivorum (part 1 of 2)
KEGG pathway smui01120
Organism: Sphingobacterium multivorum (Prokaryotes > Bacteria > Bacteroidota > Sphingobacterium)
Projected from a reference pathway through KEGG orthologs, so not all of it need apply to this organism.
Class: Pathway map

[Pentose phosphate pathway (Pentose phosphate cycle) (module M00004, complete in this genome)]
1) beta-D-Glucose 6-phosphate <=> D-Glucono-1,5-lactone 6-phosphate. beta-D-Glucose 6-phosphate + NADP+ <=> D-Glucono-1,5-lactone 6-phosphate + NADPH + H+ (R02736, EC 1.1.1.363, 1.1.1.49). Catalysed by glucose-6-phosphate 1-dehydrogenase: I6J00_01490. Alternatively: beta-D-Glucose 6-phosphate + NAD+ <=> D-Glucono-1,5-lactone 6-phosphate + NADH + H+ (R10907, EC 1.1.1.363). Catalysed by glucose-6-phosphate 1-dehydrogenase: I6J00_01490.
2) D-Glucono-1,5-lactone 6-phosphate <=> 6-Phospho-D-gluconate. D-Glucono-1,5-lactone 6-phosphate + H2O <=> 6-Phospho-D-gluconate (R02035, EC 3.1.1.31). Catalysed by 6-phosphogluconolactonase: pgl (I6J00_01495); 6-phosphogluconolactonase: I6J00_14000.
3) 6-Phospho-D-gluconate <=> D-Ribulose 5-phosphate. 6-Phospho-D-gluconate + NADP+ <=> D-Ribulose 5-phosphate + CO2 + NADPH + H+ (R01528, EC 1.1.1.44). Catalysed by 6-phosphogluconate dehydrogenase: gndA (I6J00_01485). Alternatively: 6-Phospho-D-gluconate + NAD+ <=> D-Ribulose 5-phosphate + CO2 + NADH + H+ (R10221, EC 1.1.1.343). Catalysed by 6-phosphogluconate dehydrogenase: gndA.
4) D-Ribulose 5-phosphate <=> D-Xylulose 5-phosphate (R01529, EC 5.1.3.1). Catalysed by ribulose-phosphate 3-epimerase: I6J00_05015.
5) From the product of step 3: D-Ribulose 5-phosphate <=> D-Ribose 5-phosphate. D-Ribose 5-phosphate <=> D-Ribulose 5-phosphate (R01056, EC 5.3.1.6). Catalysed by ribose 5-phosphate isomerase A: rpiA (I6J00_03300); ribose 5-phosphate isomerase B: rpiB (I6J00_21215).
6) D-Ribose 5-phosphate + D-Xylulose 5-phosphate <=> Sedoheptulose 7-phosphate + D-Glyceraldehyde 3-phosphate. Sedoheptulose 7-phosphate + D-Glyceraldehyde 3-phosphate <=> D-Ribose 5-phosphate + D-Xylulose 5-phosphate (R01641, EC 2.2.1.1). Catalysed by transketolase: I6J00_09420, I6J00_09425, I6J00_12935, I6J00_12940.
7) Sedoheptulose 7-phosphate + D-Glyceraldehyde 3-phosphate <=> D-Erythrose 4-phosphate + D-Fructose 6-phosphate (R08575, EC 2.2.1.2). Catalysed by transaldolase: fsa (I6J00_09430), fsa (I6J00_12690).
8) D-Erythrose 4-phosphate + D-Xylulose 5-phosphate <=> D-Fructose 6-phosphate + D-Glyceraldehyde 3-phosphate. D-Fructose 6-phosphate + D-Glyceraldehyde 3-phosphate <=> D-Erythrose 4-phosphate + D-Xylulose 5-phosphate (R01067, EC 2.2.1.1). Catalysed by transketolase: I6J00_09420, I6J00_09425, I6J00_12935, I6J00_12940.
9) D-Fructose 6-phosphate <=> alpha-D-Glucose 6-phosphate. alpha-D-Glucose 6-phosphate <=> D-Fructose 6-phosphate (R13199, EC 5.3.1.9). Catalysed by glucose-6-phosphate isomerase: pgi (I6J00_17685), pgi (I6J00_23205).
10) alpha-D-Glucose 6-phosphate <=> beta-D-Glucose 6-phosphate (R02739, EC 5.3.1.9). Catalysed by glucose-6-phosphate isomerase: pgi.

[Methylcitrate cycle (module M00982, complete in this genome)]
1) Oxaloacetate + Propanoyl-CoA <=> 2-Methylcitrate. 2-Methylcitrate + CoA <=> Propanoyl-CoA + Oxaloacetate + H2O (R00931, EC 2.3.3.5). Catalysed by 2-methylcitrate synthase: prpC (I6J00_06690).
2) 2-Methylcitrate <=> 2-Methyl-trans-aconitate. Reaction R11263. No gene is listed for this step.
3) 2-Methyl-trans-aconitate <=> (Z)-But-2-ene-1,2,3-tricarboxylate. Reaction R11264. No gene is listed for this step.
  Alternative to steps 2-3: 2-Methylcitrate <=> (Z)-But-2-ene-1,2,3-tricarboxylate. 2-Methylcitrate <=> (Z)-But-2-ene-1,2,3-tricarboxylate + H2O (R04424, EC 4.2.1.79). Catalysed by 2-methylcitrate dehydratase: I6J00_06685.
4) (Z)-But-2-ene-1,2,3-tricarboxylate <=> (2S,3R)-3-Hydroxybutane-1,2,3-tricarboxylate. (2S,3R)-3-Hydroxybutane-1,2,3-tricarboxylate <=> (Z)-But-2-ene-1,2,3-tricarboxylate + H2O (R04425, EC 4.2.1.99). Catalysed by aconitate hydratase 2 / 2-methylisocitrate dehydratase: I6J00_05010; aconitate hydratase A / 2-methylisocitrate dehydratase: acnA (I6J00_03890), I6J00_05005.
5) (2S,3R)-3-Hydroxybutane-1,2,3-tricarboxylate <=> Succinate. (2S,3R)-3-Hydroxybutane-1,2,3-tricarboxylate <=> Pyruvate + Succinate (R00409, EC 4.1.3.30). Catalysed by methylisocitrate lyase: prpB (I6J00_06695).
6) Succinate <=> Fumarate. Quinone + Succinate <=> Hydroquinone + Fumarate (R02164, EC 1.3.5.1). Catalysed by succinate dehydrogenase flavoprotein subunit: I6J00_03755, I6J00_19715; succinate dehydrogenase iron-sulfur subunit: I6J00_03750, I6J00_19710; succinate dehydrogenase cytochrome b subunit: I6J00_03760, I6J00_19720.
7) Fumarate <=> (S)-Malate. (S)-Malate <=> Fumarate + H2O (R01082, EC 4.2.1.2). Catalysed by fumarate hydratase, class II: fumC (I6J00_14525).
8) (S)-Malate <=> Oxaloacetate. (S)-Malate + NAD+ <=> Oxaloacetate + NADH + H+ (R00342, EC 1.1.1.37). Catalysed by malate dehydrogenase: I6J00_12675. Alternatively: (S)-Malate + Quinone <=> Oxaloacetate + Hydroquinone (R00361, EC 1.1.5.4). Catalysed by malate dehydrogenase (quinone): I6J00_00315.

[Galacturonate degradation, bacteria, galacturonate => pyruvate + glyceraldehyde-3P (module M00631, complete in this genome)]
1) D-Galacturonate <=> D-Tagaturonate (R01983, EC 5.3.1.12). Catalysed by glucuronate isomerase: uxaC (I6J00_15535).
2) D-Tagaturonate <=> D-Altronate. D-Altronate + NAD+ <=> D-Tagaturonate + NADH + H+ (R02555, EC 1.1.1.58). Catalysed by tagaturonate reductase: I6J00_09550.
3) D-Altronate <=> 2-Dehydro-3-deoxy-D-gluconate. D-Altronate <=> 2-Dehydro-3-deoxy-D-gluconate + H2O (R01540, EC 4.2.1.7). Catalysed by altronate hydrolase: I6J00_11430.
4) 2-Dehydro-3-deoxy-D-gluconate <=> 2-Dehydro-3-deoxy-6-phospho-D-gluconate. ATP + 2-Dehydro-3-deoxy-D-gluconate <=> ADP + 2-Dehydro-3-deoxy-6-phospho-D-gluconate (R01541, EC 2.7.1.45). Catalysed by 2-dehydro-3-deoxygluconokinase: I6J00_15540.
5) 2-Dehydro-3-deoxy-6-phospho-D-gluconate <=> Pyruvate + D-Glyceraldehyde 3-phosphate. 2-Dehydro-3-deoxy-6-phospho-D-gluconate <=> D-Glyceraldehyde 3-phosphate + Pyruvate (R05605, EC 4.1.2.14). Catalysed by 2-dehydro-3-deoxyphosphogluconate aldolase / (4S)-4-hydroxy-2-oxoglutarate aldolase: I6J00_15545.

[Reductive pentose phosphate cycle (Calvin cycle) (module M00165, partly present)]
1) CO2 + D-Ribulose 1,5-bisphosphate <=> 3-Phospho-D-glycerate. Reaction R00024. No gene is listed for this step.
2) 3-Phospho-D-glycerate <=> 3-Phospho-D-glyceroyl phosphate. ATP + 3-Phospho-D-glycerate <=> ADP + 3-Phospho-D-glyceroyl phosphate (R01512, EC 2.7.2.3). Catalysed by phosphoglycerate kinase: I6J00_25155.
3) 3-Phospho-D-glyceroyl phosphate <=> D-Glyceraldehyde 3-phosphate. D-Glyceraldehyde 3-phosphate + Orthophosphate + NAD+ <=> 3-Phospho-D-glyceroyl phosphate + NADH + H+ (R01061, EC 1.2.1.12). Catalysed by glyceraldehyde 3-phosphate dehydrogenase (phosphorylating): I6J00_01255, gap (I6J00_04630), gap (I6J00_05745), I6J00_17360, I6J00_18950.
4) D-Glyceraldehyde 3-phosphate <=> Glycerone phosphate (R01015, EC 5.3.1.1). Catalysed by triosephosphate isomerase (TIM): I6J00_12090.
5) D-Glyceraldehyde 3-phosphate + Glycerone phosphate <=> D-Fructose 1,6-bisphosphate. D-Fructose 1,6-bisphosphate <=> Glycerone phosphate + D-Glyceraldehyde 3-phosphate (R01068, EC 4.1.2.13). Catalysed by fructose-bisphosphate aldolase, class II: fbaA (I6J00_12265); fructose-bisphosphate aldolase, class I: I6J00_22485.
6) D-Fructose 1,6-bisphosphate <=> D-Fructose 6-phosphate. D-Fructose 1,6-bisphosphate + H2O <=> D-Fructose 6-phosphate + Orthophosphate (R00762, EC 3.1.3.11). Catalysed by fructose-1,6-bisphosphatase I: fbp (I6J00_00695).
7) D-Fructose 6-phosphate + D-Glyceraldehyde 3-phosphate <=> D-Erythrose 4-phosphate + D-Xylulose 5-phosphate. Reaction R01067 (I6J00_09420, I6J00_09425, I6J00_12935, I6J00_12940), as in step 8 of module M00004.
8) D-Erythrose 4-phosphate + Glycerone phosphate <=> Sedoheptulose 1,7-bisphosphate. Sedoheptulose 1,7-bisphosphate <=> Glycerone phosphate + D-Erythrose 4-phosphate (R01829, EC 4.1.2.13). Catalysed by fructose-bisphosphate aldolase, class II: fbaA; fructose-bisphosphate aldolase, class I: I6J00_22485.
9) From the product of step 7: D-Erythrose 4-phosphate + D-Fructose 6-phosphate <=> Sedoheptulose 7-phosphate + D-Glyceraldehyde 3-phosphate. Reaction R08575 (fsa), as in step 7 of module M00004.
10) From the product of step 8: Sedoheptulose 1,7-bisphosphate <=> Sedoheptulose 7-phosphate. Reaction R01845. No gene is listed for this step.
11) Sedoheptulose 7-phosphate + D-Glyceraldehyde 3-phosphate <=> D-Ribose 5-phosphate + D-Xylulose 5-phosphate. Reaction R01641 (I6J00_09420, I6J00_09425, I6J00_12935, I6J00_12940), as in step 6 of module M00004.
12) D-Ribose 5-phosphate <=> D-Ribulose 5-phosphate. Reaction R01056 (rpiA, rpiB), as in step 5 of module M00004.
13) From the product of step 11: D-Xylulose 5-phosphate <=> D-Ribulose 5-phosphate. Reaction R01529 (I6J00_05015), as in step 4 of module M00004.
14) D-Ribulose 5-phosphate <=> D-Ribulose 1,5-bisphosphate. Reaction R01523. No gene is listed for this step.

[Reductive citrate cycle (Arnon-Buchanan cycle) (module M00173, partly present)]
1) Acetyl-CoA <=> Pyruvate. Reaction R01196 or R10866. No gene is listed for this step.
2) Pyruvate <=> Phosphoenolpyruvate. Reaction R00199 or R00206. No gene is listed for this step.
3) Phosphoenolpyruvate <=> Oxaloacetate. Orthophosphate + Oxaloacetate <=> H2O + Phosphoenolpyruvate + CO2 (R00345, EC 4.1.1.31). Catalysed by phosphoenolpyruvate carboxylase: I6J00_25225.
4) Oxaloacetate <=> (S)-Malate. Reaction R00342 (I6J00_12675), as in step 8 of module M00982.
5) (S)-Malate <=> Fumarate. Reaction R01082 (fumC), as in step 7 of module M00982.
6) Fumarate <=> Succinate. Reaction R02164 (I6J00_03755, I6J00_19715, I6J00_03750, I6J00_19710, I6J00_03760, I6J00_19720), as in step 6 of module M00982.
7) Succinate <=> Succinyl-CoA. ATP + Succinate + CoA <=> ADP + Orthophosphate + Succinyl-CoA (R00405, EC 6.2.1.5). Catalysed by succinyl-CoA synthetase alpha subunit: sucD (I6J00_21645); succinyl-CoA synthetase beta subunit: sucC (I6J00_20860).
8) Succinyl-CoA <=> 2-Oxoglutarate. Reaction R01197. No gene is listed for this step.
9) 2-Oxoglutarate <=> Isocitrate. Isocitrate + NADP+ <=> 2-Oxoglutarate + CO2 + NADPH + H+ (R00267, EC 1.1.1.42). Catalysed by isocitrate dehydrogenase: icd (I6J00_00370), I6J00_02500.
10) Isocitrate <=> cis-Aconitate. Isocitrate <=> cis-Aconitate + H2O (R01900, EC 4.2.1.3). Catalysed by aconitate hydratase: acnA, I6J00_05005; aconitate hydratase 2 / 2-methylisocitrate dehydratase: I6J00_05010.
11) cis-Aconitate <=> Citrate. Citrate <=> cis-Aconitate + H2O (R01325, EC 4.2.1.3). Catalysed by aconitate hydratase: acnA, I6J00_05005; aconitate hydratase 2 / 2-methylisocitrate dehydratase: I6J00_05010.
12) Citrate <=> (3S)-Citryl-CoA. Reaction R01322. No gene is listed for this step.
13) (3S)-Citryl-CoA <=> Oxaloacetate + Acetyl-CoA. Reaction R00354. No gene is listed for this step.

[Assimilatory sulfate reduction, sulfate => H2S (module M00176, partly present)]
1) Sulfate <=> Adenylyl sulfate. ATP + Sulfate <=> Diphosphate + Adenylyl sulfate (R00529, EC 2.7.7.4). Catalysed by sulfate adenylyltransferase subunit 1: I6J00_03480; sulfate adenylyltransferase subunit 2: cysD (I6J00_03485).
2) Adenylyl sulfate <=> 3'-Phosphoadenylyl sulfate. Reaction R00509. No gene is listed for this step.
3) 3'-Phosphoadenylyl sulfate <=> Sulfite. Thioredoxin + 3'-Phosphoadenylyl sulfate <=> Thioredoxin disulfide + Sulfite + Adenosine 3',5'-bisphosphate (R02021, EC 1.8.4.8). Catalysed by phosphoadenosine phosphosulfate reductase: I6J00_03490.
4) Sulfite <=> Hydrogen sulfide. Hydrogen sulfide + 3 NADP+ + 3 H2O <=> Sulfite + 3 NADPH + 3 H+ (R00858, EC 1.8.1.2). Catalysed by sulfite reductase (NADPH) flavoprotein alpha-component: I6J00_08785. Alternatively: Hydrogen sulfide + 6 Oxidized ferredoxin + 3 H2O <=> Sulfite + 6 Reduced ferredoxin + 6 H+ (R00859, EC 1.8.7.1). Catalysed by sulfite reductase (ferredoxin): I6J00_03505.

[Further reactions]
  Acetyl-CoA <=> Malonyl-CoA. ATP + Acetyl-CoA + HCO3- <=> ADP + Orthophosphate + Malonyl-CoA (R00742, EC 6.4.1.2). Catalysed by acetyl-CoA carboxylase, biotin carboxylase subunit: accC (I6J00_21225); acetyl-CoA carboxylase carboxyl transferase subunit alpha: I6J00_12015; acetyl-CoA carboxylase carboxyl transferase subunit beta: I6J00_20705; acetyl-CoA carboxylase biotin carboxyl carrier protein: accB (I6J00_21230).
  3-Hydroxypropionyl-CoA <=> Propenoyl-CoA. 3-Hydroxypropionyl-CoA <=> Propenoyl-CoA + H2O (R03045, EC 4.2.1.17). Catalysed by 3-hydroxyacyl-CoA dehydrogenase / enoyl-CoA hydratase / 3-hydroxybutyryl-CoA epimerase: I6J00_06680.
  Crotonoyl-CoA <=> (S)-3-Hydroxybutanoyl-CoA. (S)-3-Hydroxybutanoyl-CoA <=> Crotonoyl-CoA + H2O (R03026, EC 4.2.1.17). Catalysed by 3-hydroxyacyl-CoA dehydrogenase / enoyl-CoA hydratase / 3-hydroxybutyryl-CoA epimerase: I6J00_06680.
  (S)-3-Hydroxybutanoyl-CoA <=> Acetoacetyl-CoA. (S)-3-Hydroxybutanoyl-CoA + NAD+ <=> Acetoacetyl-CoA + NADH + H+ (R01975, EC 1.1.1.35). Catalysed by 3-hydroxyacyl-CoA dehydrogenase: I6J00_11000; 3-hydroxyacyl-CoA dehydrogenase / enoyl-CoA hydratase / 3-hydroxybutyryl-CoA epimerase: I6J00_06680; 3-hydroxyacyl-CoA dehydrogenase: I6J00_14625.
  Acetoacetyl-CoA <=> Acetyl-CoA. 2 Acetyl-CoA <=> CoA + Acetoacetyl-CoA (R00238, EC 2.3.1.16, 2.3.1.9). Catalysed by acetyl-CoA C-acetyltransferase: I6J00_06670; acetyl-CoA acyltransferase: I6J00_14620.
  Oxaloacetate + Acetyl-CoA <=> Citrate. Citrate + CoA <=> Acetyl-CoA + H2O + Oxaloacetate (R00351, EC 2.3.3.1, 2.3.3.5). Catalysed by citrate synthase: I6J00_13600; 2-methylcitrate synthase: prpC.
  Isocitrate <=> Oxalosuccinate. Isocitrate + NADP+ <=> Oxalosuccinate + NADPH + H+ (R01899, EC 1.1.1.42). Catalysed by isocitrate dehydrogenase: icd, I6J00_02500.
  Oxalosuccinate <=> 2-Oxoglutarate. Oxalosuccinate <=> 2-Oxoglutarate + CO2 (R00268, EC 1.1.1.42). Catalysed by isocitrate dehydrogenase: icd, I6J00_02500.
  2-Oxoglutarate <=> L-Glutamate. L-Glutamate + NADP+ + H2O <=> 2-Oxoglutarate + Ammonia + NADPH + H+ (R00248, EC 1.4.1.13, 1.4.1.4). Catalysed by glutamate dehydrogenase (NADP+): gdhA (I6J00_03475); glutamate synthase (NADPH) large chain: gltB (I6J00_20780); glutamate synthase (NADPH) small chain: I6J00_20775.
  5-Oxopentanoate <=> Glutarate. 5-Oxopentanoate + NAD+ + H2O <=> Glutarate + NADH + H+ (R02401, EC 1.2.1.20). Catalysed by succinate-semialdehyde dehydrogenase / glutarate-semialdehyde dehydrogenase: I6J00_13125.
  Glutaryl-CoA <=> Crotonoyl-CoA. Glutaryl-CoA + Electron-transferring flavoprotein <=> Crotonoyl-CoA + Reduced electron-transferring flavoprotein + CO2 (R02488, EC 1.3.8.6). Catalysed by glutaryl-CoA dehydrogenase: I6J00_12905, I6J00_19975.
  L-2-Aminoadipate 6-semialdehyde <=> L-2-Aminoadipate (R13037). Catalysed by L-aminoadipate-semialdehyde dehydrogenase: I6J00_19970.
  Glycine <=> L-Serine. 5,10-Methylenetetrahydrofolate + Glycine + H2O <=> Tetrahydrofolate + L-Serine (R00945, EC 2.1.2.1). Catalysed by glycine hydroxymethyltransferase: I6J00_21115.
  Hydroxypyruvate <=> D-Glycerate. D-Glycerate + NAD+ <=> Hydroxypyruvate + NADH + H+ (R01388, EC 1.1.1.26, 1.1.1.81). Catalysed by glyoxylate reductase: I6J00_08120; glyoxylate/hydroxypyruvate reductase: I6J00_10670.
  2-Phospho-D-glycerate <=> Phosphoenolpyruvate. 2-Phospho-D-glycerate <=> Phosphoenolpyruvate + H2O (R00658, EC 4.2.1.11). Catalysed by enolase 1/2/3: eno (I6J00_08045).
  4-Methylbenzyl alcohol <=> p-Tolualdehyde. 4-Methylbenzyl alcohol + NAD+ <=> p-Tolualdehyde + NADH + H+ (R05282, EC 1.1.1.90). Catalysed by aryl-alcohol dehydrogenase: I6J00_08255.
  2-Methylbenzyl alcohol <=> 2-Methylbenzaldehyde. 2-Methylbenzyl alcohol + NAD+ <=> 2-Methylbenzaldehyde + NADH + H+ (R05348, EC 1.1.1.90). Catalysed by aryl-alcohol dehydrogenase: I6J00_08255.
  3-Methylbenzyl alcohol <=> 3-Methylbenzaldehyde. 3-Methylbenzyl alcohol + NAD+ <=> 3-Methylbenzaldehyde + NADH + H+ (R05347, EC 1.1.1.90). Catalysed by aryl-alcohol dehydrogenase: I6J00_08255.
  Phenylacetyl-CoA <=> 2-(1,2-Epoxy-1,2-dihydrophenyl)acetyl-CoA. Phenylacetyl-CoA + Oxygen + NADPH + H+ <=> 2-(1,2-Epoxy-1,2-dihydrophenyl)acetyl-CoA + H2O + NADP+ (R09838, EC 1.14.13.149). Catalysed by ring-1,2-phenylacetyl-CoA epoxidase subunit PaaE: I6J00_07860.
  5-Carboxy-2-pentenoyl-CoA <=> (3S)-3-Hydroxyadipyl-CoA. 5-Carboxy-2-pentenoyl-CoA + H2O <=> (3S)-3-Hydroxyadipyl-CoA (R06942, EC 4.2.1.17). Catalysed by 3-hydroxyacyl-CoA dehydrogenase / enoyl-CoA hydratase / 3-hydroxybutyryl-CoA epimerase: I6J00_06680.
  (3S)-3-Hydroxyadipyl-CoA <=> 3-Oxoadipyl-CoA. (3S)-3-Hydroxyadipyl-CoA + NAD+ <=> 3-Oxoadipyl-CoA + NADH + H+ (R06941, EC 1.1.1.157, 1.1.1.35). Catalysed by 3-hydroxyacyl-CoA dehydrogenase: I6J00_11000; 3-hydroxybutyryl-CoA dehydrogenase: I6J00_23660; 3-hydroxyacyl-CoA dehydrogenase / enoyl-CoA hydratase / 3-hydroxybutyryl-CoA epimerase: I6J00_06680.
  3-Oxoadipyl-CoA <=> Succinyl-CoA. Succinyl-CoA + Acetyl-CoA <=> CoA + 3-Oxoadipyl-CoA (R00829, EC 2.3.1.16). Catalysed by acetyl-CoA acyltransferase: I6J00_14620.
  Coenzyme M 7-mercaptoheptanoylthreonine-phosphate heterodisulfide <=> Coenzyme B + Coenzyme M. Coenzyme M 7-mercaptoheptanoylthreonine-phosphate heterodisulfide + Dihydromethanophenazine <=> Coenzyme B + Coenzyme M + Methanophenazine (R04540, EC 1.8.98.1). Catalysed by heterodisulfide reductase subunit D: I6J00_25295.
  Acetate <=> Acetyl-CoA. ATP + Acetate + CoA <=> AMP + Diphosphate + Acetyl-CoA (R00235, EC 6.2.1.1). Catalysed by acetyl-CoA synthetase: acs (I6J00_13900).
  10-Formyltetrahydrofolate <=> 5,10-Methenyltetrahydrofolate. 5,10-Methenyltetrahydrofolate + H2O <=> 10-Formyltetrahydrofolate + H+ (R01655, EC 3.5.4.9). Catalysed by methylenetetrahydrofolate dehydrogenase (NADP+) / methenyltetrahydrofolate cyclohydrolase: I6J00_12315.
  5,10-Methenyltetrahydrofolate <=> 5,10-Methylenetetrahydrofolate. 5,10-Methylenetetrahydrofolate + NADP+ <=> 5,10-Methenyltetrahydrofolate + NADPH (R01220, EC 1.5.1.5). Catalysed by methylenetetrahydrofolate dehydrogenase (NADP+) / methenyltetrahydrofolate cyclohydrolase: I6J00_12315.
  5,10-Methylenetetrahydrofolate <=> 5-Methyltetrahydrofolate. 5-Methyltetrahydrofolate + NAD+ <=> 5,10-Methylenetetrahydrofolate + NADH + H+ (R07168, EC 1.5.1.54). Catalysed by methylenetetrahydrofolate reductase (NADH): I6J00_14720.
  (2R)-3-Sulfolactate <=> 3-Sulfopyruvate. (2R)-3-Sulfolactate + NAD+ <=> 3-Sulfopyruvate + NADH + H+ (R07136, EC 1.1.1.37). Catalysed by malate dehydrogenase: I6J00_12675.
  D-Galactonate <=> 2-Dehydro-3-deoxy-D-galactonate. D-Galactonate <=> 2-Dehydro-3-deoxy-D-galactonate + H2O (R03033, EC 4.2.1.6). Catalysed by galactonate dehydratase: dgoD (I6J00_00080).
  L-Aspartate <=> 4-Phospho-L-aspartate. ATP + L-Aspartate <=> ADP + 4-Phospho-L-aspartate (R00480, EC 2.7.2.4). Catalysed by aspartate kinase: I6J00_00390, I6J00_03430; bifunctional aspartokinase / homoserine dehydrogenase 1: thrA (I6J00_13000).
  4-Phospho-L-aspartate <=> L-Aspartate 4-semialdehyde. L-Aspartate 4-semialdehyde + Orthophosphate + NADP+ <=> 4-Phospho-L-aspartate + NADPH + H+ (R02291, EC 1.2.1.11). Catalysed by aspartate-semialdehyde dehydrogenase: I6J00_15295.
  L-Ribulose 5-phosphate <=> D-Xylulose 5-phosphate (R05850, EC 5.1.3.4). Catalysed by L-ribulose-5-phosphate 4-epimerase: I6J00_14180.
  D-Fructose 6-phosphate <=> D-Fructose 1,6-bisphosphate. ATP + D-Fructose 6-phosphate <=> ADP + D-Fructose 1,6-bisphosphate (R00756, EC 2.7.1.11). Catalysed by 6-phosphofructokinase 1: pfkA (I6J00_05735), pfkA (I6J00_15435); 6-phosphofructokinase 2: I6J00_05955.
  Oxaloacetate <=> Phosphoenolpyruvate. ATP + Oxaloacetate <=> ADP + Phosphoenolpyruvate + CO2 (R00341, EC 4.1.1.49). Catalysed by phosphoenolpyruvate carboxykinase (ATP): pckA (I6J00_04990).
  (S)-Malate <=> Pyruvate + CO2. (S)-Malate + NADP+ <=> Pyruvate + CO2 + NADPH + H+ (R00216, EC 1.1.1.40). Catalysed by malate dehydrogenase (oxaloacetate-decarboxylating)(NADP+): I6J00_20350.
  Benzyl alcohol <=> Benzaldehyde. Benzyl alcohol + NAD+ <=> Benzaldehyde + NADH + H+ (R01763, EC 1.1.1.90). Catalysed by aryl-alcohol dehydrogenase: I6J00_08255.
  Nitrite <=> Ammonia. Ammonia + 3 NAD+ + 2 H2O <=> Nitrite + 3 NADH + 3 H+ (R00787, EC 1.7.1.15). Catalysed by nitrite reductase (NADH) large subunit: nirB (I6J00_23705); nitrite reductase (NADH) small subunit: nirD (I6J00_23710).
  Thiosulfate <=> Tetrathionate. 2 Thiosulfate + 2 Ferricytochrome c <=> Tetrathionate + 2 Ferrocytochrome c (R00029, EC 1.8.2.2). Catalysed by thiosulfate dehydrogenase: I6J00_21005.
  Nitrous oxide <=> Nitrogen. Nitrogen + 2 Ferricytochrome c + H2O <=> Nitrous oxide + 2 Ferrocytochrome c + 2 H+ (R02804, EC 1.7.2.4). Catalysed by nitrous-oxide reductase: nosZ (I6J00_23285).
  Acetaldehyde <=> Acetate. Acetaldehyde + NAD+ + H2O <=> Acetate + NADH + H+ (R00710, EC 1.2.1.3). Catalysed by aldehyde dehydrogenase (NAD+): I6J00_08250, I6J00_21795.
  Acetaldehyde <=> Acetate. Acetaldehyde + NADP+ + H2O <=> Acetate + NADPH + H+ (R00711, EC 1.2.1.-). Catalysed by aldehyde dehydrogenase: I6J00_13425.
  Glycolate <=> Glyoxylate. Glycolate + NADP+ <=> Glyoxylate + NADPH + H+ (R00465, EC 1.1.1.79). Catalysed by glyoxylate/hydroxypyruvate reductase: I6J00_10670.
  Glycolate <=> Glyoxylate. Glycolate + NAD+ <=> Glyoxylate + NADH + H+ (R00717, EC 1.1.1.26). Catalysed by glyoxylate reductase: I6J00_08120.
  Succinate <=> Succinyl-CoA. Succinyl-CoA + Acetate <=> Acetyl-CoA + Succinate (R10343, EC 2.8.3.18). Catalysed by succinyl-CoA:acetate CoA-transferase: I6J00_21670.
  Pyruvate <=> Phosphoenolpyruvate. ATP + Pyruvate <=> ADP + Phosphoenolpyruvate (R00200, EC 2.7.1.40). Catalysed by pyruvate kinase: pyk (I6J00_19340).
